Folate metabolism in Bacillus firmus DS1
Subsystem of AGORA 1.03 Bacillus firmus DS1, a genome-scale metabolic model of Bacillus firmus DS1. It holds 26 reactions and 23 genes.

reaction | equation | compartment | EC | gene rule | PMID
ADCS: 4-amino-4-deoxychorismate synthase | chorismate + L-glutamine → 4-amino-4-deoxychorismate + L-glutamate(1-) | cytosol | 2.6.1.85 | g.209412.CDS.5082 or (g.209412.CDS.2580 or g.209412.CDS.5082) or g.209412.CDS.5263 | -
ADCL: 4-aminobenzoate synthase | 4-amino-4-deoxychorismate → 4-Aminobenzoate + H+ + pyruvate | cytosol | 4.1.3.38 | g.209412.CDS.5087 | -
DHPS: dihydropteroate synthase | 2-Amino-4-hydroxy-6-hydroxymethyl-7,8-dihydropteridine + 4-Aminobenzoate → Dihydropteroate + H2O | cytosol | - | g.209412.CDS.4907 | -
DHFS: dihydrofolate synthase | ATP + Dihydropteroate + L-glutamate(1-) → ADP + 7,8-Dihydrofolate + H+ + phosphate | cytosol | 6.3.2.12, 6.3.2.17 | g.209412.CDS.4268 and g.209412.CDS.4268 | -
DHFOR2: dihydrofolate reductase | 7,8-Dihydrofolate + NADP+ ⇌ Folate + NADPH | cytosol | - | g.209412.CDS.3621 | -
DHFR: Dihydrofolate Reductase | 7,8-Dihydrofolate + H+ + NADPH ⇌ NADP+ + 5,6,7,8-Tetrahydrofolate | cytosol | 1.5.1.3 | g.209412.CDS.3621 | -
FPGS_tm: TetrahydrofolateL-glutamate gamma-ligase (ADP-forming) | ATP + L-glutamate(1-) + 5,6,7,8-Tetrahydrofolate → ADP + H+ + phosphate + Tetrahydrofolyl-[Glu](2) | cytosol | 6.3.2.17 | g.209412.CDS.4268 and g.209412.CDS.4268 | -
FTHFL: Formate-Tetrahydrofolate Ligase | ATP + Formate + 5,6,7,8-Tetrahydrofolate → 10-Formyltetrahydrofolate + ADP + phosphate | cytosol | - | g.209412.CDS.2933 | -
FPGS7: Folylpolyglutamate Synthetase (10Fthf) | 10-Formyltetrahydrofolate + ATP + 4 L-glutamate(1-) → 10-formyltetrahydrofolate-[Glu](5) + ADP + 3 H2O + H+ + phosphate | cytosol | - | g.209412.CDS.4268 and g.209412.CDS.4268 | -
FTHFD: formyltetrahydrofolate deformylase | 10-Formyltetrahydrofolate + H2O → Formate + H+ + 5,6,7,8-Tetrahydrofolate | cytosol | 3.5.1.10 | g.209412.CDS.4243 | -
GLUFORT: Glutamate formiminotransferase (EC 2.1.2.5) @ Glutamate formyltransferase | 5-Formiminotetrahydrofolate + L-glutamate(1-) ⇌ N-Formimidoyl-L-glutamate + H+ + 5,6,7,8-Tetrahydrofolate | cytosol | - | g.209412.CDS.1632 | -
GLYCL: Glycine Cleavage System | Glycine + NAD+ + 5,6,7,8-Tetrahydrofolate → CO2 + 5,10-Methylenetetrahydrofolate + NADH + Ammonium | cytosol | 1.4.4.2, 1.8.1.4, 2.1.2.10 | g.209412.CDS.4923 | -
METFR: methylenetetrahydrofolate reductase NADPH2 | 5-Methyltetrahydrofolate + NADP+ ⇌ 2 H+ + 5,10-Methylenetetrahydrofolate + NADPH | cytosol | - | g.209412.CDS.3079 | -
MTHFD: Methylenetetrahydrofolate Dehydrogenase (NADP) | 5,10-Methylenetetrahydrofolate + NADP+ ⇌ 5,10-Methenyltetrahydrofolate + NADPH | cytosol | 1.5.1.5 | (g.209412.CDS.3560 or g.209412.CDS.2882) and (g.209412.CDS.2882 or g.209412.CDS.3560) | -
FOMETR: aminomethyltransferase | 5-formyltetrahydrofolate(2-) + H+ ⇌ H2O + 5,10-Methenyltetrahydrofolate | cytosol | - | g.209412.CDS.4923 | -
MTHFC: Methenyltetrahydrofolate Cyclohydrolase | H2O + 5,10-Methenyltetrahydrofolate ⇌ 10-Formyltetrahydrofolate + H+ | cytosol | 1.5.1.15, 3.5.4.9 | g.209412.CDS.2933 or ((g.209412.CDS.2882 or g.209412.CDS.3560) and (g.209412.CDS.3560 or g.209412.CDS.2882)) | -
r0792: 5-Methyltetrahydrofolate:NAD+ Oxidoreductase / Ec:1.5.1.20 | 5-Methyltetrahydrofolate + NAD+ ⇌ 2 H+ + 5,10-Methylenetetrahydrofolate + NADH | cytosol | - | g.209412.CDS.3079 | -
FOLD3: dihydropteroate synthase | 2-Amino-4-hydroxy-6-hydroxymethyl-7,8-dihydropteridine diphosphate + 4-Aminobenzoate → Dihydropteroate + Diphosphate | cytosol | 2.5.1.15 | g.209412.CDS.4907 | -
AKP1: alkaline phosphatase (Dihydroneopterin) | 7,8-dihydroneopterin 3-triphosphate(4-) + 3 H2O → Dihydroneopterin + 2 H+ + 3 phosphate | cytosol | 3.1.3.1 | g.209412.CDS.2615 or g.209412.CDS.1081 | -
DHNPA: dihydroneopterin aldolase | Dihydroneopterin → 2-Amino-4-hydroxy-6-hydroxymethyl-7,8-dihydropteridine + glycolaldehyde | cytosol | - | g.209412.CDS.4945 | -
HPPK: 2-amino-4-hydroxy-6-hydroxymethyldihydropteridine diphosphokinase | 2-Amino-4-hydroxy-6-hydroxymethyl-7,8-dihydropteridine + ATP → 2-Amino-4-hydroxy-6-hydroxymethyl-7,8-dihydropteridine diphosphate + AMP + H+ | cytosol | - | g.209412.CDS.5154 | -
FTHFCL: 5-Formethyltetrahydrofolate Cyclo-Ligase | 5-formyltetrahydrofolate(2-) + ATP → ADP + 5,10-Methenyltetrahydrofolate + phosphate | cytosol | 6.3.3.2 | g.209412.CDS.4450 | -
r0120: GTP 7, 8-8, 9-Dihydrolase | GTP + H2O → Formamidopyrimidine nucleoside triphosphate | cytosol | 3.5.4.16 | g.209412.CDS.2733 or (g.209412.CDS.4896 or g.209412.CDS.4956 or g.209412.CDS.4761) | -
r0775: Formamidopyrimidine Nucleoside Triphosphate 7, 8-8, 9-Dihydrolase | Formamidopyrimidine nucleoside triphosphate + H2O → 2,5-Diaminopyrimidine nucleoside triphosphate + Formate + H+ | cytosol | 3.5.4.16 | g.209412.CDS.2733 or (g.209412.CDS.4761 or g.209412.CDS.4896 or g.209412.CDS.4956) | -
r0777: GTP 7, 8-8, 9-Dihydrolase | 2,5-Diaminopyrimidine nucleoside triphosphate → 2,5-Diamino-6-(5-triphosphoryl-3,4-trihydroxy-2-oxopentyl)- amino-4-oxopyrimidine | cytosol | 3.5.4.16 | g.209412.CDS.2733 or (g.209412.CDS.4896 or g.209412.CDS.4956 or g.209412.CDS.4761) | -
r0708: 2-Amino-4-Hydroxy-6- (Erythro-1, 2, 3-Trihydroxypropyl) Dihydropteridine Triphosphate 7, 8-8, 9-Dihydrolase | 7,8-dihydroneopterin 3-triphosphate(4-) + H2O → 2,5-Diamino-6-(5-triphosphoryl-3,4-trihydroxy-2-oxopentyl)- amino-4-oxopyrimidine | cytosol | 3.5.4.16 | g.209412.CDS.2733 or (g.209412.CDS.4956 or g.209412.CDS.4896 or g.209412.CDS.4761) | -

Genes: g.209412.CDS.5087, g.209412.CDS.5082, g.209412.CDS.2580, g.209412.CDS.5263, g.209412.CDS.2615, g.209412.CDS.1081, g.209412.CDS.3621, g.209412.CDS.4268, g.209412.CDS.4945, g.209412.CDS.4907, g.209412.CDS.4923, g.209412.CDS.4450, g.209412.CDS.4243, g.209412.CDS.2933, g.209412.CDS.1632, g.209412.CDS.5154, g.209412.CDS.3079, g.209412.CDS.2882, g.209412.CDS.3560, g.209412.CDS.2733, g.209412.CDS.4896, g.209412.CDS.4956, g.209412.CDS.4761